One subsystem of E. coli iJR904 (bioasp/meneco-pp), a genome-scale metabolic model of an organism or community that the file does not name: 68 reactions.
The model file names no subsystems; reactions are grouped by the subsystem or pathway that their identifiers have in BiGG, VMH, KEGG or MetaCyc, so a group may be only a fragment of its pathway.

- Undecaprenyl-diphospho N-acetylglucosamine-N-acetylmannosaminuronate-N-acetamido-4,6-dideoxy-D-galactose [cytosol] -> Undecaprenyl-diphospho N-acetylglucosamine-N-acetylmannosaminuronate-N-acetamido-4,6-dideoxy-D-galactose [periplasm]. Enterobacterial common antigen transferase (flippase, cytoplasm to periplasm), no gene assigned.
- 2 Undecaprenyl-diphospho N-acetylglucosamine-N-acetylmannosaminuronate-N-acetamido-4,6-dideoxy-D-galactose -> Undecaprenyl diphosphate + H+ + (enterobacterial common antigen)x2 undecaprenyl-diphosphate in the periplasm. Enterobacterial common antigen polymerase (periplasm), no gene assigned.
- (enterobacterial common antigen)x2 undecaprenyl-diphosphate + Undecaprenyl-diphospho N-acetylglucosamine-N-acetylmannosaminuronate-N-acetamido-4,6-dideoxy-D-galactose -> (enterobacterial common antigen)x3 undecaprenyl-diphosphate + Undecaprenyl diphosphate + H+ in the periplasm. Enterobacterial common antigen polymerase (periplasm), no gene assigned.
- (enterobacterial common antigen)x3 undecaprenyl-diphosphate + Undecaprenyl-diphospho N-acetylglucosamine-N-acetylmannosaminuronate-N-acetamido-4,6-dideoxy-D-galactose -> (enterobacterial common antigen)x4 undecaprenyl-diphosphate + Undecaprenyl diphosphate + H+ in the periplasm. Enterobacterial common antigen polymerase (periplasm), no gene assigned.
- Core oligosaccharide lipid A + (enterobacterial common antigen)x4 undecaprenyl-diphosphate -> (enterobacterial common antigen)x4 core oligosaccharide lipid A + Undecaprenyl diphosphate + H+ in the periplasm. Enterobacterial common antigen (x4) O-antigen ligase (periplasm), no gene assigned.
- (enterobacterial common antigen)x4 core oligosaccharide lipid A [periplasm] -> (enterobacterial common antigen)x4 core oligosaccharide lipid A [extraorganism]. Enterobacterial common antigen (x4) core oligosaccharide lipid A transport (periplasm to extracellular), no gene assigned.
- D-Arabinose 5-phosphate + H2O + Phosphoenolpyruvate -> 3-Deoxy-D-manno-octulosonate 8-phosphate + Phosphate in the cytosol. 3-deoxy -D-manno-octulosonic -acid 8-phosphate synthase (EC 2.5.1.55), no gene assigned.
- H2O + 3-Deoxy-D-manno-octulosonate 8-phosphate -> Phosphate + 3-Deoxy-D-manno-2-octulosonate in the cytosol. 3-deoxy-manno-octulosonate-8-phosphatase (EC 3.1.3.45), no gene assigned.
- CTP C9H12N3O14P3 + 3-Deoxy-D-manno-2-octulosonate -> CMP-3-deoxy-D-manno-octulosonate + Diphosphate in the cytosol. 3-deoxy-manno-octulosonate cytidylyltransferase (EC 2.7.7.38), no gene assigned.
- CMP-3-deoxy-D-manno-octulosonate + 2,3,2'3'-Tetrakis(beta-hydroxymyristoyl)-D-glucosaminyl-1,6-beta-D-glucosamine 1,4'-bisphosphate -> H+ + KDO-lipid IV(A) + CMP C9H12N3O8P in the cytosol. 3-deoxy-D-manno-octulosonic acid transferase (EC 2.4.99.12), no gene assigned.
- CMP-3-deoxy-D-manno-octulosonate + KDO-lipid IV(A) -> H+ + KDO(2)-lipid IV(A) + CMP C9H12N3O8P in the cytosol. 3-deoxy-D-manno-octulosonic acid transferase (EC 2.4.99.13), no gene assigned.
- Dodecanoyl-ACP (n-C12:0ACP) + KDO(2)-lipid IV(A) -> ACP + KDO(2)-lipid IV(A) with laurate in the cytosol. Endotoxin Synthesis (lauroyl transferase) (EC 2.3.1.241), no gene assigned.
- (R)-3-Hydroxytetradecanoyl-[acyl-carrier protein] + UDP-N-acetyl-D-glucosamine <-> UDP-3-O-(3-hydroxytetradecanoyl)-N-acetylglucosamine + ACP in the cytosol. UDP-N-acetylglucosamine acyltransferase (EC 2.3.1.129), no gene assigned.
- H2O + UDP-3-O-(3-hydroxytetradecanoyl)-N-acetylglucosamine -> Acetate + UDP-3-O-(3-hydroxytetradecanoyl)-D-glucosamine in the cytosol. UDP-3-O-acetylglucosamine deacetylase (EC 3.5.1.108), no gene assigned.
- (R)-3-Hydroxytetradecanoyl-[acyl-carrier protein] + UDP-3-O-(3-hydroxytetradecanoyl)-D-glucosamine -> H+ + UDP-2,3-bis(3-hydroxytetradecanoyl)glucosamine + ACP in the cytosol. UDP-3-O-(3-hydroxymyristoyl)glucosamine acyltransferase (EC 2.3.1.191), no gene assigned.
- 2,3-Bis(3-hydroxytetradecanoyl)-beta-D-glucosaminyl 1-phosphate + UDP-2,3-bis(3-hydroxytetradecanoyl)glucosamine -> H+ + Lipid A Disaccharide + UDP C9H11N2O12P2 in the cytosol. Lipid A disaccaride synthase (EC 2.4.1.182), no gene assigned.
- ATP C10H12N5O13P3 + Lipid A Disaccharide -> ADP C10H12N5O10P2 + 2,3,2'3'-Tetrakis(beta-hydroxymyristoyl)-D-glucosaminyl-1,6-beta-D-glucosamine 1,4'-bisphosphate + H+ in the cytosol. Tetraacyldisaccharide 4'kinase (EC 2.7.1.130), no gene assigned.
- H2O + UDP-2,3-bis(3-hydroxytetradecanoyl)glucosamine -> 2,3-Bis(3-hydroxytetradecanoyl)-beta-D-glucosaminyl 1-phosphate + 2 H+ + UMP C9H11N2O9P in the cytosol. UDP-sugar hydrolase (EC 3.6.1.54), no gene assigned.
- KDO(2)-lipid IV(A) with laurate + Myristoyl-ACP (n-C14:0ACP) -> KDO(2)-lipid (A) + ACP in the cytosol. Endotoxin Synthesis (myristoyl transferase) (EC 2.3.1.243), no gene assigned.
- adphep-LD + KDO(2)-lipid (A) -> ADP C10H12N5O10P2 + H+ + Heptosyl-kdo2-lipidA in the cytosol. Heptosyltransferase I (LPS core synthesis) (EC 2.4), no gene assigned.
- adphep-LD + Heptosyl-kdo2-lipidA -> ADP C10H12N5O10P2 + H+ + Heptosyl-heptosyl-kdo2-lipidA in the cytosol. Heptosyltransferase II (LPS core synthesis) (EC 2), no gene assigned.
- ATP C10H12N5O13P3 + Heptosyl-heptosyl-kdo2-lipidA -> ADP C10H12N5O10P2 + H+ + Phospho-heptosyl-heptosyl-kdo2-lipidA in the cytosol. LPS heptose kinase I (LPS core synthesis), no gene assigned.
- adphep-LD + Phospho-heptosyl-heptosyl-kdo2-lipidA -> ADP C10H12N5O10P2 + H+ + Heptosyl-phospho-heptosyl-heptosyl-kdo2-lipidA in the cytosol. Heptosyltransferase III (LPS core synthesis), no gene assigned.
- ATP C10H12N5O13P3 + Heptosyl-phospho-heptosyl-heptosyl-kdo2-lipidA -> ADP C10H12N5O10P2 + Phospho-heptosyl-phospho-heptosyl-heptosyl-kdo2-lipidA + H+ in the cytosol. LPS heptose kinase II (LPS core synthesis), no gene assigned.
- CMP-3-deoxy-D-manno-octulosonate + Phospho-heptosyl-phospho-heptosyl-heptosyl-kdo2-lipidA -> H+ + Kdo-phospho-heptosyl-phospho-heptosyl-heptosyl-kdo2-lipidA + CMP C9H12N3O8P in the cytosol. 3-deoxy-D-manno-octulosonic acid transferase III (LPS core biosynthesis), no gene assigned.
- DTDP-L-rhamnose + Kdo-phospho-heptosyl-phospho-heptosyl-heptosyl-kdo2-lipidA -> H+ + Inner core oligosaccharide lipid A (E coli) + DTDP C10H13N2O11P2 in the cytosol. Rhamnosyltransferase I (LPS core biosynthesis), no gene assigned.
- Inner core oligosaccharide lipid A (E coli) + UDPglucose -> H+ + UDP C9H11N2O12P2 + Glucosyl-inner core oligosaccharide lipid A in the cytosol. Glucosyltransferase I (LPS core synthesis), no gene assigned.
- Glucosyl-inner core oligosaccharide lipid A + UDPglucose -> H+ + Galactosyl-glucosyl-inner core oligosaccharide lipid A + UDP C9H11N2O12P2 in the cytosol. Galactosyltransferase I (LPS core synthesis), no gene assigned.
- Galactosyl-glucosyl-inner core oligosaccharide lipid A + UDPglucose -> H+ + Glucosyl-galactosyl-glucosyl-inner core oligosaccharide lipid A + UDP C9H11N2O12P2 in the cytosol. Glucosyltransferase II (LPS core synthesis), no gene assigned.
- Glucosyl-galactosyl-glucosyl-inner core oligosaccharide lipid A + UDPglucose -> H+ + Glucosyl-glucosyl-galactosyl-glucosyl-inner core oligosaccharide lipid A + UDP C9H11N2O12P2 in the cytosol. Glucosyltransferase III (LPS core synthesis), no gene assigned.
- adphep-LD + Glucosyl-glucosyl-galactosyl-glucosyl-inner core oligosaccharide lipid A -> ADP C10H12N5O10P2 + H+ + Core oligosaccharide lipid A in the cytosol. Heptosyltransferase IV (LPS core synthesis) (EC 2.4.1.56), no gene assigned.
- ATP C10H12N5O13P3 [cytosol] + Core oligosaccharide lipid A [cytosol] + H2O [cytosol] -> ADP C10H12N5O10P2 [cytosol] + H+ [cytosol] + Core oligosaccharide lipid A [periplasm] + Phosphate [cytosol]. Core oligosaccharide lipid A transport via ABC system (periplasm), no gene assigned.
- Core oligosaccharide lipid A [periplasm] -> Core oligosaccharide lipid A [extraorganism]. Core oligosaccharide lipid A transport via vector (periplasm to extracellular), no gene assigned.
- Core oligosaccharide lipid A + H+ + Hexadecanoate (n-C16:0) -> Hepta-acylated core oligosaccharide lipid A (E. coli) + H2O in the extraorganism. Core oligosaccharide lipid A:hexadecanoate transferase (n-C16:0) (extracellular membrane), no gene assigned.
- Core oligosaccharide lipid A + Undecaprenyl phosphate-4-amino-4-deoxy-L-arabinose -> 4-Amino-4-deoxy-L-arabinose modified core oligosaccharide lipid A + Undecaprenyl phosphate in the periplasm. LA4NTpp, no gene assigned.
- 4-Amino-4-deoxy-L-arabinose modified core oligosaccharide lipid A [periplasm] -> 4-Amino-4-deoxy-L-arabinose modified core oligosaccharide lipid A [extraorganism]. Arabinose modified core oligosaccharide lipid A transport via vector (periplasm to extracellular), no gene assigned.
- Undecaprenyl phosphate [periplasm] -> Undecaprenyl phosphate [cytosol]. Undecaprenyl phosphate transport (cytoplasm to periplasm), no gene assigned.
- Undecaprenyl phosphate + Uridine 5''-diphospho-{beta}-4-deoxy-4-formamido-L-arabinose -> Undecaprenyl phosphate-4-amino-4-formyl-L-arabinose + UDP C9H11N2O12P2 in the cytosol. Undecaprenyl phosphate-L-Ara4FN transferase, no gene assigned.
- H2O + Undecaprenyl phosphate-4-amino-4-formyl-L-arabinose -> Undecaprenyl phosphate-4-amino-4-deoxy-L-arabinose + Formate in the cytosol. Undecaprenyl phosphate-L-Ara4FN formylase, no gene assigned.
- Undecaprenyl phosphate-4-amino-4-deoxy-L-arabinose [cytosol] -> Undecaprenyl phosphate-4-amino-4-deoxy-L-arabinose [periplasm]. Transport (cytoplasm to periplasm), no gene assigned.
- Core oligosaccharide lipid A + (O16 antigen)x4 undecaprenyl diphosphate -> Undecaprenyl diphosphate + (O16 antigen)x4 core oligosaccharide lipid A + H+ in the periplasm. O16 anitgen (x4) ligase (periplasm), no gene assigned.
- (O16 antigen)x4 core oligosaccharide lipid A [periplasm] -> (O16 antigen)x4 core oligosaccharide lipid A [extraorganism]. O16 antigen (x4) core oligosaccharide lipid A transport (periplasm to extracellular), no gene assigned.
- ATP C10H12N5O13P3 [cytosol] + H2O [cytosol] + KDO(2)-lipid (A) [cytosol] -> ADP C10H12N5O10P2 [cytosol] + KDO(2)-lipid (A) [periplasm] + H+ [cytosol] + Phosphate [cytosol]. Lipid A transport via ABC system (periplasm), no gene assigned.
- KDO(2)-lipid (A) [periplasm] -> KDO(2)-lipid (A) [extraorganism]. Lipid A transport via vector (periplasm to extracellular), no gene assigned.
- H+ + Hexadecanoate (n-C16:0) + KDO(2)-lipid (A) -> Hepta-acylated KDO(2)-lipid (A) + H2O in the extraorganism. Lipid A:hexadecanoate transferase (n-C16:0) (extracellular membrane), no gene assigned.
- KDO(2)-lipid (A) + Phosphatidylethanolamine (dihexadec-9enoyl, n-C16:1) -> 1,2-Diacyl-sn-glycerol (dihexadec-9-enoyl, n-C16:1) + Phosphoethanolamine KDO(2)-lipid (A) in the periplasm. Phosphoethanolamine transferase (c-C16:1), no gene assigned.
- Phosphoethanolamine KDO(2)-lipid (A) [periplasm] -> Phosphoethanolamine KDO(2)-lipid (A) [extraorganism]. Phosphoethanolamine lipid A transport via vector (periplasm to extracellular), no gene assigned.
- KDO(2)-lipid (A) + Phosphatidylethanolamine (dioctadec-11-enoyl, n-C18:1) -> Phosphoethanolamine KDO(2)-lipid (A) + 1,2-Diacyl-sn-glycerol (dioctadec-11-enoyl, n-C18:1) in the periplasm. Phosphoethanolamine transferase (c-C16:1), no gene assigned.
- Cis-hexadec-9-enoyl-[acyl-carrier protein] (n-C16:1) + KDO(2)-lipid IV(A) -> ACP + KDO(2)-lipid IV(A) with palmitoleoyl in the cytosol. Endotoxin Synthesis (palmitoleoyl ACP), no gene assigned.
- KDO(2)-lipid IV(A) with palmitoleoyl + Myristoyl-ACP (n-C14:0ACP) -> Cold adapted KDO(2)-lipid (A) + ACP in the cytosol. Endotoxin Synthesis (myristoyl transferase), no gene assigned.
- ATP C10H12N5O13P3 [cytosol] + H2O [cytosol] + Cold adapted KDO(2)-lipid (A) [cytosol] -> ADP C10H12N5O10P2 [cytosol] + H+ [cytosol] + Cold adapted KDO(2)-lipid (A) [periplasm] + Phosphate [cytosol]. Lipid (cold) A transport via ABC system (periplasm), no gene assigned.
- Cold adapted KDO(2)-lipid (A) [periplasm] -> Cold adapted KDO(2)-lipid (A) [extraorganism]. Cold lipid A transport via vector (periplasm to extracellular), no gene assigned.
- Acetyl-CoA + Rhamanosyl-N-acetylglucosamyl-undecaprenyl diphosphate -> O-acetyl-rhamanosyl-N-acetylglucosamyl-undecaprenyl diphosphate + CoA in the cytosol. Rhamanosyl-N-acetylglucosamyl-undecaprenyl diphosphate O-acetyltransferase (LPS O16 antigen biosynthesis), no gene assigned.
- O-acetyl-rhamanosyl-N-acetylglucosamyl-undecaprenyl diphosphate + UDPglucose -> H+ + Glucosyl-O-acetyl-rhamanosyl-N-acetylglucosamyl-undecaprenyl diphosphate + UDP C9H11N2O12P2 in the cytosol. Glucosyltransferase I (LPS O16 antigen biosynthesis), no gene assigned.
- Glucosyl-O-acetyl-rhamanosyl-N-acetylglucosamyl-undecaprenyl diphosphate + UDP-D-galacto-1,4-furanose -> H+ + Galactofuranosyl-glucosyl-O-acetyl-rhamanosyl-N-acetylglucosamyl-undecaprenyl diphosphate + UDP C9H11N2O12P2 in the cytosol. Galactofuranosyltransferase (LPS O16 antigen biosynthesis), no gene assigned.
- Galactofuranosyl-glucosyl-O-acetyl-rhamanosyl-N-acetylglucosamyl-undecaprenyl diphosphate + UDPglucose -> H+ + O16 antigen undecaprenyl diphosphate + UDP C9H11N2O12P2 in the cytosol. Glucosyltransferase II (LPS O16 antigen biosynthesis), no gene assigned.
- O16 antigen undecaprenyl diphosphate [cytosol] -> O16 antigen undecaprenyl diphosphate [periplasm]. O16 antigen (flippase, cytoplasm to periplasm), no gene assigned.
- 2 O16 antigen undecaprenyl diphosphate -> (O16 antigen)x2 undecaprenyl diphosphate + Undecaprenyl diphosphate + H+ in the periplasm. O16 antigen polymerase (periplasm), no gene assigned.
- (O16 antigen)x2 undecaprenyl diphosphate + O16 antigen undecaprenyl diphosphate -> (O16 antigen)x3 undecaprenyl diphosphate + Undecaprenyl diphosphate + H+ in the periplasm. O16 antigen polymerase (periplasm), no gene assigned.
- (O16 antigen)x3 undecaprenyl diphosphate + O16 antigen undecaprenyl diphosphate -> Undecaprenyl diphosphate + (O16 antigen)x4 undecaprenyl diphosphate + H+ in the periplasm. O16 antigen polymerase (periplasm), no gene assigned.
- Sedoheptulose 7-phosphate -> D-Glycero-D-manno-heptose 7-phosphate in the cytosol. Sedoheptulose 7-phosphate isomerase (EC 5.3.1.28), no gene assigned.
- ATP C10H12N5O13P3 + D-Glycero-D-manno-heptose 7-phosphate -> ADP C10H12N5O10P2 + H+ + D-Glycero-D-manno-heptose 1,7-bisphosphate in the cytosol. D-glycero-D-manno-heptose 7-phosphate kinase, no gene assigned.
- D-Glycero-D-manno-heptose 1,7-bisphosphate + H2O -> D-Glycero-D-manno-heptose 1-phosphate + Phosphate in the cytosol. D-glycero-D-manno-heptose 1,7-bisphosphate phosphatase, no gene assigned.
- ATP C10H12N5O13P3 + D-Glycero-D-manno-heptose 1-phosphate + H+ -> Diphosphate + adphep-DD in the cytosol. D-glycero-D-manno-hepose 1-phosphate adenyltransferase (EC 2.7.7.70), no gene assigned.
- adphep-DD -> adphep-LD in the cytosol. ADP-D-glycero-D-manno-heptose epimerase (EC 5.1.3.20), no gene assigned.
- NAD+ + UDP-D-glucuronate -> CO2 + UDP-4-keto-pyranose + NADH in the cytosol. UDP-glucuronate C-4'' decarboxylase (EC 1.1.1.305), no gene assigned.
- glu-L + UDP-4-keto-pyranose <-> Uridine 5''-diphospho-{beta}-4-deoxy-4-amino-L-arabinose + 2-Oxoglutarate in the cytosol. UDP-4''-ketopentose:UDP-4-amino-4-deoxy-L-arabinose aminotransferase (EC 2.6.1.87), no gene assigned.
- 10-Formyltetrahydrofolate + Uridine 5''-diphospho-{beta}-4-deoxy-4-amino-L-arabinose -> H+ + Uridine 5''-diphospho-{beta}-4-deoxy-4-formamido-L-arabinose + 5,6,7,8-Tetrahydrofolate in the cytosol. UDP-L-Ara4N formyltransferase (EC 2.1.2.13), no gene assigned.

Subsystem: Lipopolysaccharide Biosynthesis / Recycling